1196177.3 (emmamglass/PATHGENN): Sulfur metabolism
Organism: Listeria monocytogenes serotype 1/2a str. 95-0093
3 reactions and 6 genes.
The model file names no subsystems; reactions are grouped by the subsystem or pathway that their identifiers have in BiGG, VMH, KEGG or MetaCyc, so a group may be only a fragment of its pathway.
Identifiers like pam:PANA_1376 are KEGG genes, often of other species, which seem to stand in for this genome's matching genes.

reaction | equation | compartment | EC | gene rule | PMID
alkanesulfonate, reduced-FMN:oxygen oxidoreductase | Alkanesulfonate + FMNH2 + O2 <-> Sulfite + H2O + FMN + RCHO | cytosol | 1.14.14.5 | pam:PANA_1376 or bbt:BBta_4737 or lmo:lmo2351 | -
thiosulfate:cyanide sulfurtranserase | HCN + H2S2O3 <-> Thiocyanate + H+ + Sulfite | cytosol | 2.8.1.1 | ksd:KS2013_81 | -
3'-Phospho-5'-Adenylyl Sulfate 3'-Phosphohydrolase | H2O + 3-phosphoadenylylsulfate -> Phosphate + APS | cytosol | 3.1.3.7 | lmo:lmo1575 or mrb:Mrub_0480 | -